38284.26 (emmamglass/ProbioticsAndWomensHealth): Arginine and proline metabolism
Organism: Corynebacterium accolens
24 reactions and 25 genes.
The model file names no subsystems; reactions are grouped by the subsystem or pathway that their identifiers have in BiGG, VMH, KEGG or MetaCyc, so a group may be only a fragment of its pathway.
Identifiers like vei:Veis_0353 are KEGG genes, often of other species, which seem to stand in for this genome's matching genes.

1. 4-Guanidinobutanamide amidohydrolase (rxn38142_c), EC 3.5.1.4
   4-Guanidinobutanamide + H2O → 4-Guanidinobutanoate + NH3  (cytosol)
   Genes: vei:Veis_0353 or lagg:B0E33_10030 or csx:CSING_12525

2. L-erythro-4-Hydroxyglutamate:NAD+ oxidoreductase (rxn03424_c), EC 1.5.1.12, 1.5.99.8
   4-Hydroxy-L-glutamate + NADH + 2 H+ ⇌ L-4-Hydroxyglutamatesemialdehyde + H2O + NAD  (cytosol)
   Genes: ccj:UL81_10490

3. ARGININE-DEIMINASE-RXN (rxn33448_c), EC 3.5.3.6
   L-Arginine + H2O → NH3 + Citrulline  (cytosol)
   Genes: csx:CSING_03320 or cstr:CBE89_10460

4. Urea-1-carboxylate amidohydrolase (rxn00002_c), EC 3.5.1.54
   Allophanate + H2O + 3 H+ → 2 CO2 + 2 NH3  (cytosol)
   Genes: acb:A1S_1269 or ndp:E2C04_14660

5. N4-Acetylaminobutanal:NAD+ oxidoreductase (rxn33696_c), EC 1.2.1.3
   N4-Acetylaminobutanal + H2O + NAD ⇌ 4-Acetamidobutanoate + NADH + 2 H+  (cytosol)
   Genes: sld:T261_0279

6. 4-Aminobutyraldehyde:NAD+ oxidoreductase (rxn33132_c), EC 1.2.1.3
   4-Aminobutanal + H2O + NADP ⇌ GABA + NADPH + 2 H+  (cytosol)
   Genes: sld:T261_0279

7. 1-pyrroline dehydrogenase (rxn30209_c), EC 1.2.1.-, 1.2.1.19, 1.2.1.3
   H2O + NAD + 4-Aminobutanal ⇌ NADH + 2 H+ + GABA  (cytosol)
   Genes: sld:T261_0279

8. 2-N-acetyl-L-ornithine:2-oxoglutarate 5-aminotransferase (rxn30089_c), EC 2.6.1.11
   2-Oxoglutarate + N-Acetylornithine ⇌ L-Glutamate + 2-Acetamido-5-oxopentanoate  (cytosol)
   Genes: cstr:CBE89_06845

9. 2-N-acetyl-L-ornithine:L-glutamate N-acetyltransferase (rxn38121_c), EC 2.3.1.35
   N-Acetylornithine + L-Glutamate ⇌ Ornithine + N-Acetyl-L-glutamate  (cytosol)
   Genes: cstr:CBE89_06835

10. L-Ornithine Ammonia-Lyase (Cyclizing; L-Proline-Forming) (rxn00471_c), EC 4.3.1.12
   Ornithine → L-Proline + NH3  (cytosol)
   Genes: ccj:UL81_05640 or car:cauri_1343

11. Proline Racemase (rxn00933_c), EC 5.1.1.4
   L-Proline → D-Proline  (cytosol)
   Genes: hdi:HDIA_0807

12. 1-pyrroline-5-carboxylate reductase (rxn38909_c), EC 1.5.1.2
   NADP + L-Proline ⇌ NADPH + 2 H+ + 1-Pyrroline-5-carboxylate  (cytosol)
   Genes: car:cauri_0291

13. 1-pyrroline-5-carboxylate reductase (rxn38910_c), EC 1.5.1.2
   NAD + L-Proline ⇌ NADH + 2 H+ + 1-Pyrroline-5-carboxylate  (cytosol)
   Genes: car:cauri_0291

14. Carbamoyl-phosphate:L-ornithine carbamoyltransferase (rxn28051_c), EC 2.1.3.3
   Ornithine + Carbamoylphosphate → Phosphate + H+ + Citrulline  (cytosol)
   Genes: car:cauri_1348

15. ACETYLGLUTKIN-RXN (rxn30332_c), EC 2.7.2.8
   ATP + N-Acetyl-L-glutamate ⇌ ADP + n-acetylglutamyl-phosphate  (cytosol)
   Genes: cstr:CBE89_06840

16. N-Acetyl-G-Glutamyl-Phosphate Reductase, Irreversible, Mitochondrial (rxn30339_c), EC 1.2.1.38
   n-acetylglutamyl-phosphate + NADPH + H+ ⇌ 2-Acetamido-5-oxopentanoate + NADP + Phosphate  (cytosol)
   Genes: car:cauri_1352

17. Amino-Acid N-Acetyltransferase (rxn33610_c), EC 2.3.1.1
   Acetyl-CoA + L-Glutamate → CoA + H+ + N-Acetyl-L-glutamate  (cytosol)
   Genes: cstr:CBE89_06835 or car:cauri_2277 or mei:Msip34_0478

18. L-Glutamate 5-semialdehyde:NAD+ oxidoreductase (rxn33820_c), EC 1.2.1.88, 1.5.1.12
   L-Glutamate5-semialdehyde + H2O + NAD ⇌ NADH + L-Glutamate + 2 H+  (cytosol)
   Genes: ccj:UL81_10490

19. ATP-L-glutamate 5-phosphotransferase (rxn38123_c), EC 2.7.2.11
   ATP + L-Glutamate ⇌ ADP + L-Glutamyl 5-phosphate  (cytosol)
   Genes: cfc:CFLV_09245

20. Glutamate-5-Semialdehyde Dehydrogenase, Glyoxysome (rxn34567_c), EC 1.2.1.41
   L-Glutamyl 5-phosphate + NADPH + H+ → NADP + Phosphate + L-Glutamate5-semialdehyde  (cytosol)
   Genes: ccj:UL81_08760

21. Creatinine iminohydrolase (rxn02090_c), EC 3.5.4.1, 3.5.4.21
   Creatinine + H2O + H+ ⇌ N-Methylhydantoin + NH3  (cytosol)
   Genes: sfa:Sfla_2548 or pms:KNP414_03233

22. Acetyl-Coa:Putrescine N-Acetyltransferase (rxn00855_c), EC 2.3.1.57
   Acetyl-CoA + Putrescine → N-Acetylputrescine + CoA + H+  (cytosol)
   Genes: nac:AQV86_03820

23. HPROa (rxn30397_c), EC 1.5.1.2
   trans-4-Hydroxy-L-proline + NAD ⇌ 3-Hydroxy-L-1-pyrroline-5-carboxylate + NADH + 2 H+  (cytosol)
   Genes: car:cauri_0291

24. L-hydroxyproline dehydrogenase (NADP) (rxn30398_c), EC 1.5.1.2
   NADP + trans-4-Hydroxy-L-proline ⇌ NADPH + 2 H+ + 3-Hydroxy-L-1-pyrroline-5-carboxylate  (cytosol)
   Genes: car:cauri_0291